Aflatoxin biosynthesis in Dinoroseobacter shibae (strain DFL 12)
Subsystem of Path2Models BMID000000140832, a genome-scale metabolic model of Dinoroseobacter shibae (strain DFL 12). It holds 1 reaction and 4 genes.
The model assigns no subsystems; reactions are grouped by the KEGG pathway of their KEGG reaction, so a group may be only a fragment of its pathway. Arrows are two-way because the pipeline did not curate directions.

1. Acetyl-CoA:carbon-dioxide ligase (ADP-forming), EC 6.4.1.2
   H(+) + malonyl-CoA(5-) + ADP + phosphate <-> acetyl-CoA(4-) + ATP + bicarbonate  (intracellular)
   Genes: Dshi_0131 or Dshi_1395 or Dshi_1396 or Dshi_3146
   KEGG R00742

Genes: Dshi_0131, Dshi_1395, Dshi_1396, Dshi_3146